MetaCyc:glutamate-glutamine shuttle in an organism or community that the file does not name
Subsystem of Model Exported from COBRA Toolbox (emilpaulitz/PCM), a genome-scale metabolic model of an organism or community that the file does not name. It holds 4 reactions and 4 genes.

reaction | equation | compartment | EC | gene rule | PMID
GlnS_h: Gln synthetase | Adenosine 5-triphosphate + Glutamate + Ammonia + 1.55063 prot_G01555 -> Adenosine 5-diphosphate + Orthophosphate + Glutamine + H+, proton | chloroplast | 6.3.1.2 | ATShahdara_5G35900 | -
R00021_EXP_1: L-glutamate:ferredoxin oxidoreductase (transaminating) | alpha-Ketoglutarate, 2-Oxoglutarate + Glutamine + 2 H+, proton + 2 Reduced ferredoxin + 0.30047 prot_G00614 -> 2 Glutamate + 2 Oxidized ferredoxin | chloroplast | 1.4.7.1 | ATShahdara_2G39290 | -
R00021_EXP_2: L-glutamate:ferredoxin oxidoreductase (transaminating) | alpha-Ketoglutarate, 2-Oxoglutarate + Glutamine + 2 H+, proton + 2 Reduced ferredoxin + 0.298901 prot_G01291 -> 2 Glutamate + 2 Oxidized ferredoxin | chloroplast | 1.4.7.1 | ATShahdara_5G12990 | -
R00021_EXP_3: L-glutamate:ferredoxin oxidoreductase (transaminating) | alpha-Ketoglutarate, 2-Oxoglutarate + Glutamine + 2 H+, proton + 2 Reduced ferredoxin + 0.409623 prot_G01382 -> 2 Glutamate + 2 Oxidized ferredoxin | chloroplast | 1.4.7.1 | ATShahdara_5G52290 | -